m9-EX_glc_e7.44-osmotic_stress_60minContext_Model (extrevaro/e-merlin): Cofactor and Prosthetic Group Biosynthesis, FeS clusters metabolism
Organism: Pseudomonas putida KT2440
3 reactions and 5 genes.
The model file names no subsystems; reactions are grouped by the subsystem or pathway that their identifiers have in BiGG, VMH, KEGG or MetaCyc, so a group may be only a fragment of its pathway.

1. ISC 2Fe 2S Synthesis
   2 Ferredoxin oxided form 2Fe 2S + 2 Fe2+ + 2 IscS with bound sulfur + IscU scaffold protein -> 2 Ferredoxin oxided form 2Fe 2S + 4 H+ + 2 IscS sulfur acceptor protein + IscU with bound [2Fe-2S] cluster  (cytosol)
   Genes: (PP_0842 and PP_0843 and PP_0844 and PP_0847) or (PP_0843 and PP_0844 and PP_0847 and PP_2435)

2. ISC 2Fe 2S Synthesis II
   2 Ferredoxin oxided form 2Fe 2S + 2 Fe2+ + 2 IscS with bound sulfur + IscU with bound [2Fe-2S] cluster -> 2 Ferredoxin oxided form 2Fe 2S + 4 H+ + 2 IscS sulfur acceptor protein + IscU with two bound [2Fe-2S] clusters  (cytosol)
   Genes: (PP_0842 and PP_0843 and PP_0844 and PP_0847) or (PP_0843 and PP_0844 and PP_0847 and PP_2435)

3. ISC 4Fe 4S Reduction
   2 Ferredoxin oxided form 2Fe 2S + 4 H+ + IscU with two bound [2Fe-2S] clusters -> 2 Ferredoxin oxided form 2Fe 2S + IscU with bound [4Fe-4S] cluster  (cytosol)
   Genes: PP_0843 and PP_0847

Genes: PP_0842, PP_0843, PP_0844, PP_0847, PP_2435